# Protein processing in endoplasmic reticulum - Mycobacterium sp. MS1601
KEGG pathway myw04141
Organism: Mycobacterium sp. MS1601 (Prokaryotes > Bacteria > Actinomycetota > Mycobacterium)
The steps and any description are KEGG's general ones. This genome's genes are matched to them by orthology.
Only part of this genome's gene assignments is listed here.
Class: Genetic Information Processing > Folding, sorting and degradation

The endoplasmic reticulum (ER) is a subcellular organelle where proteins are folded with the help of lumenal chaperones. Newly synthesized peptides enter the ER via the sec61 pore and are glycosylated. Correctly folded proteins are packaged into transport vesicles that shuttle them to the Golgi complex. Misfolded proteins are retained within the ER lumen in complex with molecular chaperones. Proteins that are terminally misfolded bind to BiP and are directed toward degradation through the proteasome in a process called ER-associated degradation (ERAD). Accumulation of misfolded proteins in the ER causes ER stress and activates a signaling pathway called the unfolded protein response (UPR). In certain severe situations, however, the protective mechanisms activated by the UPR are not sufficient to restore normal ER function and cells die by apoptosis.

Genes
* BVC93_02090: molecular chaperone HtpG [K04079]
* BVC93_12960: heat-shock protein Hsp20 [K13993]
